AGORA2 Staphylococcus aureus M0953, a genome-scale metabolic model of Staphylococcus aureus M0953: subsystems with one or two reactions

Polycyclic aromatic hydrocarbon degradation
- 1-Hydroxy-2-naphthoate + 2 proton + Nicotinamide adenine dinucleotide - reduced + O2 → 1,2-Naphthalenediol + Carbon dioxide + Water + Nicotinamide adenine dinucleotide in the cytosol. Salicylate hydroxylase (EC 1.14.13.1), encoded by U3U_RS13100.
- proton + Nicotinamide adenine dinucleotide - reduced + O2 + Salicylic acid, o-Hydroxybenzoic acid → Catechol + Carbon dioxide + Water + Nicotinamide adenine dinucleotide in the cytosol. salicylate,NADH:oxygen oxidoreductase (1-hydroxylating, decarboxylating) (EC 1.14.13.1), encoded by U3U_RS13100.

Benzoate degradation
- 2-Hydroxymuconate ⇌ 4-Oxalocrotonate in the cytosol. 4-oxalocrotonate tautomerase (EC 5.3.2.6), encoded by U3U_RS08425.

Vitamin B6 metabolism
- Water + O-Phospho-4-hydroxy-L-threonine → 4-Hydroxy-L-threonine + hydrogenphosphate in the cytosol. 4-Hydroxy-L-threonine synthase (EC 4.2.3.1), encoded by U3U_RS08265.
- Glyceraldehyde 3-phosphate + L-glutamine + D-ribulose 5-phosphate(2-) → L-glutamate + 3 Water + proton + hydrogenphosphate + Pyridoxal 5-phosphate in the cytosol. Pyridoxine biosynthesis glutamine amidotransferase (EC 2.4.2.-), encoded by U3U_RS04290 or U3U_RS04285.

Aminobenzoate degradation
- 4-nitrophenyl phosphate(2-) + Water → proton + hydrogenphosphate + 4-Hydroxynitrobenzene, p-Nitrophenol in the cytosol. 4-Nitrophenyl phosphate phosphohydrolase (EC 3.1.3.1, 3.1.3.2, 3.1.3.41), encoded by U3U_RS14685.
- Benzamide + Water → benzoate + Ammonium in the cytosol. Acylamide aminohydrolase (EC 3.5.1.4), encoded by U3U_RS11750.

Methane metabolism
- formaldehyde + D-ribulose 5-phosphate(2-) ⇌ D-arabino-6-Phospho-hex-3-ulose in the cytosol. D-arabino-3-Hexulose 6-phosphate formaldehyde-lyase (EC 4.1.2.43), encoded by U3U_RS04540.
- D-arabino-6-Phospho-hex-3-ulose ⇌ D-Fructose 6-phosphate in the cytosol. 6-phospho-3-hexuloisomerase (EC 5.3.1.27), encoded by U3U_RS04545.

Oxidative phosphorylation
- 4 proton [cytosol] + 0.5 O2 [cytosol] + Ubiquinol-8 [cytosol] → Water [cytosol] + 4 proton [extracellular space] + Ubiquinone-8 [cytosol]. Cytochrome Cbb3 oxidase (Ubiquinol) (EC 1.10.3.10), encoded by 1158704.3.547_10.peg or 1158704.3.548_9.peg or 1158704.3.549_11.peg or 1158704.3.550_12.peg.
- Water + Diphosphate → proton + 2 hydrogenphosphate in the cytosol. Inorganic Diphosphatase (EC 3.6.1.1), encoded by U3U_RS11310.

tRNA Charging
- L-Glutamyl-tRNA(Glu) + proton + Nicotinamide adenine dinucleotide phosphate - reduced → L-Glutamate 1-semialdehyde + Nicotinamide adenine dinucleotide phosphate + tRNA (Glu) in the cytosol. glutamyl-tRNA reductase (EC 1.2.1.70), encoded by U3U_RS09920.
- ATP + L-glutamate + tRNA (Glu) → AMP + L-Glutamyl-tRNA(Glu) + Diphosphate in the cytosol. Glutamyl-tRNA synthetase (EC 6.1.1.17), encoded by U3U_RS04330.

Tetrahydrobiopterin metabolism
- GTP + Water → 7,8-dihydroneopterin 3-triphosphate(4-) + Formate + proton in the cytosol. GTP Cyclohydrolase I (EC 3.5.4.16), encoded by 1158704.3.88_2.peg.

Miscellaneous
- Carbon dioxide + Water ⇌ proton + Bicarbonate in the cytosol. Carboxylic Acid Dissociation (EC 4.2.1.1), no gene assigned.

Selenoamino acid metabolism
- Water + selenomethionine ⇌ 2-Oxobutanoate + Methaneselenol + Ammonium in the cytosol. Cystathionine Gamma-Lyase (EC 4.4.1.1), encoded by 1158704.3.2615.peg.

Biosynthesis of siderophore group nonribosomal peptides
- Water + Isochorismate → 2,3-Dihydro-2,3-dihydroxybenzoate + Pyruvate in the cytosol. isochorismatase (EC 3.3.2.1), encoded by U3U_RS14775.

Nitrogen metabolism
- Nicotinamide adenine dinucleotide - reduced + 2 Nitric oxide + 2 O2 → proton + Nicotinamide adenine dinucleotide + 2 Nitrate in the cytosol. nitric oxide dioxygenase (EC 1.14.12.17), encoded by 1158704.3.2421_88.peg.
- Nicotinamide adenine dinucleotide phosphate - reduced + 2 Nitric oxide + 2 O2 → proton + Nicotinamide adenine dinucleotide phosphate + 2 Nitrate in the cytosol. nitric oxide dioxygenase (EC 1.14.12.17), encoded by 1158704.3.2421_88.peg.

Lipoate metabolism
- ATP + Lipoate ⇌ lipoyl-AMP(1-) + Diphosphate in the cytosol. RE1944 (EC 2.3.1.65), encoded by U3U_RS16665 or U3U_RS06690.

Sulfur metabolism
- 5 proton + 3 Nicotinamide adenine dinucleotide phosphate - reduced + Sulfite → 3 Water + Hydrogen sulfide + 3 Nicotinamide adenine dinucleotide phosphate in the cytosol. sulfite reductase (NADPH2) (EC 1.8.1.2), encoded by 1158704.3.2098_15.peg.
- proton + Nicotinamide adenine dinucleotide phosphate - reduced + Oxidized thioredoxin ⇌ Nicotinamide adenine dinucleotide phosphate + Reduced thioredoxin in the cytosol. Thioredoxin reductase (EC 1.8.1.9), encoded by U3U_RS05495 or U3U_RS13435 or U3U_RS08985.

Others
- Water + Peptide-L-methionine + Oxidized thioredoxin ⇌ Peptide-L-methionine (R)-S-oxide + Reduced thioredoxin in the cytosol. Peptide-methionine thioredoxin-disulfide S-oxidoreductase, encoded by U3U_RS08720.